One subsystem of iCW773 (xueliang20/MPECMM), a genome-scale metabolic model of Corynebacterium glutamicum ATCC 13032: 9 reactions and 7 genes.

reaction | equation | compartment | EC | gene rule | PMID
alanine racemase | L-Alanine <=> D-Alanine | cytosol | 5.1.1.1 | cg0681 | -
D-Amino acid dehydrogenase | H2O + D-Alanine + FAD => Pyruvate + Ammonium + FADH2 | cytosol | 1.4.99.1 | cg3340 | -
L-alanine transaminase | Pyruvate + L-Glutamate <=> L-Alanine + 2-Oxoglutarate | cytosol | 2.6.1.2 | cg3149 | -
aspartate transaminase | L-Aspartate + 2-Oxoglutarate <=> L-Glutamate + Oxaloacetate | cytosol | 2.6.1.1 | cg0294 | -
Valine-pyruvate aminotransferase | L-Alanine + 3-Methyl-2-oxobutanoate => Pyruvate + L-Valine | cytosol | 2.6.1.66 | cg3149 | -
L-asparaginase | H2O + L-Asparagine => Ammonium + L-Aspartate | cytosol | 3.5.1.1 | cg2352 | -
L-aspartase | L-Aspartate => Ammonium + Fumarate | cytosol | 4.3.1.1 | cg1697 | -
asparagine synthase (glutamine-hydrolysing) | ATP + H2O + L-Aspartate + L-Glutamine => H+ + AMP + Diphosphate + L-Asparagine + L-Glutamate | cytosol | 6.3.5.4 | cg2410 | -
asparagine synthetase | ATP + Ammonium + L-Aspartate => H+ + AMP + Diphosphate + L-Asparagine | cytosol | 6.3.1.1 | cg2410 | -

Subsystem: Alanine and Aspartate Metabolism